One subsystem of AGORA2 Lactobacillus iners UPII 60 B, a genome-scale metabolic model of Lactobacillus iners UPII 60 B, version 2.01: 19 reactions and 1 gene.
Reactions are grouped by the subsystem they have in other AGORA2 strains.

reaction | equation | compartment | EC | gene rule | PMID
Beta-galactosidase, mucin-type O-glycans, extracellular | F1alpha + H2O → Core 6 + D-Galactose | extracellular | 3.2.1.23 | - | -
N-acetylglucosaminidase, mucin-type O-glycans, extracellular | Core 6 + H2O → Tn antigen + N-acetyl-D-glucosamine | extracellular | 3.2.1.49 | - | -
N-acetylgalactosaminidase, mucin-type O-glycans, extracellular | Tn antigen + H2O → protein-linked serine or threonine residue (O-glycosylation site) + N-acetyl-D-galactosamine | extracellular | 3.2.1.49 | - | -
Beta-galactosidase, mucin-type O-glycans, extracellular | Core 8 + H2O → Tn antigen + D-Galactose | extracellular | 3.2.1.23 | - | -
N-acetylgalactosaminidase, mucin-type O-glycans, extracellular | Core 5 + H2O → Tn antigen + N-acetyl-D-galactosamine | extracellular | 3.2.1.49 | - | -
N-acetylgalactosaminidase, mucin-type O-glycans, extracellular | Core 7 + H2O → Tn antigen + N-acetyl-D-galactosamine | extracellular | 3.2.1.49 | - | -
GD1b synthase | CMP-N-acetyl-beta-neuraminate(2-) + ganglioside GM1 ⇌ CMP + GD1b + H+ | cytoplasm | - | HMPREF0523_RS04815 | -
GD2 synthase | N-Acetyl-D-galactosaminyl-1,4-beta-N-acetylneuraminyl-2,3-alpha-D- galactosyl-1,4-beta-D-glucosylceramide + CMP-N-acetyl-beta-neuraminate(2-) ⇌ CMP + GD2 + H+ | cytoplasm | - | HMPREF0523_RS04815 | -
N-acetylglucosaminidase, mucin-type O-glycans, extracellular | GlcNAc-alpha-1,4-Core 2 + H2O → N-acetyl-D-glucosamine + Core 2 | extracellular | 3.2.1.49 | - | -
N-acetylglucosaminidase, mucin-type O-glycans, extracellular | Core 2 + H2O → T antigen (core 1) + N-acetyl-D-glucosamine | extracellular | 3.2.1.49 | - | -
Beta-galactosidase, mucin-type O-glycans, extracellular | T antigen (core 1) + H2O → Tn antigen + D-Galactose | extracellular | 3.2.1.23 | - | -
N-acetylglucosaminidase, mucin-type O-glycans, extracellular | GlcNAc-alpha-1,4-Core 1 + H2O → T antigen (core 1) + N-acetyl-D-glucosamine | extracellular | 3.2.1.49 | - | -
N-acetylglucosaminidase, mucin-type O-glycans, extracellular | Core 4 + H2O → N-acetyl-D-glucosamine + Core 3 | extracellular | 3.2.1.49 | - | -
N-acetylglucosaminidase, mucin-type O-glycans, extracellular | Core 3 + H2O → Tn antigen + N-acetyl-D-glucosamine | extracellular | 3.2.1.49 | - | -
GQ1 synthase | CMP-N-acetyl-beta-neuraminate(2-) + GT1a ⇌ CMP + GQ1 + H+ | cytoplasm | - | HMPREF0523_RS04815 | -
GT1b synthase | CMP-N-acetyl-beta-neuraminate(2-) + N-acetylneuraminosyl-D-galactosyl-N-acetyl-D-galactosaminyl-(N-acetylneuraminosyl)-D-galactosyl-D-glucosylceramide dianion ⇌ CMP + GT1b + H+ | cytoplasm | - | HMPREF0523_RS04815 | -
Sialidase, mucin-type O-glycans, extracellular | H2O + sialyl-Tn antigen → Tn antigen + N-acetylneuraminate | extracellular | 3.2.1.18 | - | -
Sialidase, mucin-type O-glycans, extracellular | disialyl-T antigen + H2O → N-acetylneuraminate + sialyl-T antigen | extracellular | 3.2.1.18 | - | -
Sialidase, mucin-type O-glycans, extracellular | H2O + sialyl-T antigen → T antigen (core 1) + N-acetylneuraminate | extracellular | 3.2.1.18 | - | -

Subsystem: O-glycan degradation